One subsystem of pairedModel_Abiotrophia_defectiva_ATCC_49176_Acidaminococcus_fermentans_DSM_20731 (dwelkie/iJB785-Matlab-2016-PNAS), a genome-scale metabolic model of Abiotrophia defectiva ATCC 49176: 245 reactions and 181 genes (part 2 of 3).

reaction | equation | compartment | EC | gene rule | PMID
Mercury (Hg+2) ABC transporter | Abiotrophia_defectiva_ATCC_49176_h2o [cytosol] + Abiotrophia_defectiva_ATCC_49176_atp [cytosol] + Abiotrophia_defectiva_ATCC_49176_hg2 [cytosol] -> Abiotrophia_defectiva_ATCC_49176_h [cytosol] + Abiotrophia_defectiva_ATCC_49176_pi [cytosol] + Abiotrophia_defectiva_ATCC_49176_adp [cytosol] + Abiotrophia_defectiva_ATCC_49176_hg2 [extracellular space] | several | - | 592010.4.peg.856 or 592010.4.peg.2330 or 592010.4.peg.727 | -
L-isoleucine transport via ABC system | Abiotrophia_defectiva_ATCC_49176_h2o [cytosol] + Abiotrophia_defectiva_ATCC_49176_atp [cytosol] + Abiotrophia_defectiva_ATCC_49176_ile_L [extracellular space] -> Abiotrophia_defectiva_ATCC_49176_h [cytosol] + Abiotrophia_defectiva_ATCC_49176_pi [cytosol] + Abiotrophia_defectiva_ATCC_49176_adp [cytosol] + Abiotrophia_defectiva_ATCC_49176_ile_L [cytosol] | several | - | 592010.4.peg.1974 or 592010.4.peg.1972 or 592010.4.peg.1970 or 592010.4.peg.1971 or 592010.4.peg.1973 | -
lactose transport via ABC system (import) | Abiotrophia_defectiva_ATCC_49176_h2o [cytosol] + Abiotrophia_defectiva_ATCC_49176_atp [cytosol] + Abiotrophia_defectiva_ATCC_49176_lcts [extracellular space] -> Abiotrophia_defectiva_ATCC_49176_h [cytosol] + Abiotrophia_defectiva_ATCC_49176_pi [cytosol] + Abiotrophia_defectiva_ATCC_49176_adp [cytosol] + Abiotrophia_defectiva_ATCC_49176_lcts [cytosol] | several | - | unknown gene and (592010.4.peg.2029 or 592010.4.peg.1668 or 592010.4.peg.1675) and unknown gene | -
L-leucine transport via ABC system | Abiotrophia_defectiva_ATCC_49176_h2o [cytosol] + Abiotrophia_defectiva_ATCC_49176_atp [cytosol] + Abiotrophia_defectiva_ATCC_49176_leu_L [extracellular space] -> Abiotrophia_defectiva_ATCC_49176_h [cytosol] + Abiotrophia_defectiva_ATCC_49176_pi [cytosol] + Abiotrophia_defectiva_ATCC_49176_adp [cytosol] + Abiotrophia_defectiva_ATCC_49176_leu_L [cytosol] | several | - | 592010.4.peg.1974 or 592010.4.peg.1972 or 592010.4.peg.1970 or 592010.4.peg.1971 or 592010.4.peg.1973 | -
maltohexaose transport via ABC system | Abiotrophia_defectiva_ATCC_49176_h2o [cytosol] + Abiotrophia_defectiva_ATCC_49176_atp [cytosol] + Abiotrophia_defectiva_ATCC_49176_malthx [extracellular space] -> Abiotrophia_defectiva_ATCC_49176_h [cytosol] + Abiotrophia_defectiva_ATCC_49176_pi [cytosol] + Abiotrophia_defectiva_ATCC_49176_adp [cytosol] + Abiotrophia_defectiva_ATCC_49176_malthx [cytosol] | several | - | (592010.4.peg.1860 or 592010.4.peg.723) or (592010.4.peg.722 or 592010.4.peg.1984 or 592010.4.peg.2259) or (592010.4.peg.1985 or 592010.4.peg.721 or 592010.4.peg.1858) | -
Maltotriose transport via ABC system | Abiotrophia_defectiva_ATCC_49176_h2o [cytosol] + Abiotrophia_defectiva_ATCC_49176_atp [cytosol] + Abiotrophia_defectiva_ATCC_49176_malttr [extracellular space] -> Abiotrophia_defectiva_ATCC_49176_h [cytosol] + Abiotrophia_defectiva_ATCC_49176_pi [cytosol] + Abiotrophia_defectiva_ATCC_49176_adp [cytosol] + Abiotrophia_defectiva_ATCC_49176_malttr [cytosol] | several | - | (592010.4.peg.1985 or 592010.4.peg.721 or 592010.4.peg.1858) and (592010.4.peg.1860 or 592010.4.peg.723) and unknown gene and (592010.4.peg.722 or 592010.4.peg.1984 or 592010.4.peg.2259) | -
maltose transport via ABC system | Abiotrophia_defectiva_ATCC_49176_h2o [cytosol] + Abiotrophia_defectiva_ATCC_49176_atp [cytosol] + Abiotrophia_defectiva_ATCC_49176_malt [extracellular space] -> Abiotrophia_defectiva_ATCC_49176_h [cytosol] + Abiotrophia_defectiva_ATCC_49176_pi [cytosol] + Abiotrophia_defectiva_ATCC_49176_adp [cytosol] + Abiotrophia_defectiva_ATCC_49176_malt [cytosol] | several | - | (unknown gene and (592010.4.peg.2029 or 592010.4.peg.1668 or 592010.4.peg.1675) and unknown gene) or ((592010.4.peg.1985 or 592010.4.peg.721 or 592010.4.peg.1858) and (592010.4.peg.1860 or 592010.4.peg.723) and (592010.4.peg.722 or 592010.4.peg.1984 or 592010.4.peg.2259)) or 592010.4.peg.2882 or ((592010.4.peg.2172 or 592010.4.peg.2844 or 592010.4.peg.2322 or 592010.4.peg.2260 or 592010.4.peg.2687) and (592010.4.peg.2323 or 592010.4.peg.2171) and (592010.4.peg.2890 or 592010.4.peg.2686 or 592010.4.peg.2324 or 592010.4.peg.2170)) | -
L-methionyl-L-alanine transport via ABC system | Abiotrophia_defectiva_ATCC_49176_h2o [cytosol] + Abiotrophia_defectiva_ATCC_49176_atp [cytosol] + Abiotrophia_defectiva_ATCC_49176_metala [extracellular space] -> Abiotrophia_defectiva_ATCC_49176_h [cytosol] + Abiotrophia_defectiva_ATCC_49176_pi [cytosol] + Abiotrophia_defectiva_ATCC_49176_adp [cytosol] + Abiotrophia_defectiva_ATCC_49176_metala [cytosol] | several | - | 592010.4.peg.2830 or (592010.4.peg.978 or 592010.4.peg.2194 or 592010.4.peg.2834 or 592010.4.peg.2833 or 592010.4.peg.2264) or 592010.4.peg.2829 or 592010.4.peg.2831 | -
D-methionine transport via ABC system | Abiotrophia_defectiva_ATCC_49176_h2o [cytosol] + Abiotrophia_defectiva_ATCC_49176_atp [cytosol] + Abiotrophia_defectiva_ATCC_49176_met_D [extracellular space] -> Abiotrophia_defectiva_ATCC_49176_h [cytosol] + Abiotrophia_defectiva_ATCC_49176_pi [cytosol] + Abiotrophia_defectiva_ATCC_49176_adp [cytosol] + Abiotrophia_defectiva_ATCC_49176_met_D [cytosol] | several | - | unknown gene and 592010.4.peg.1311 and 592010.4.peg.1313 | -
L-methionine S-oxide transport via ABC system | Abiotrophia_defectiva_ATCC_49176_h2o [cytosol] + Abiotrophia_defectiva_ATCC_49176_atp [cytosol] + Abiotrophia_defectiva_ATCC_49176_metsox_S_L [extracellular space] -> Abiotrophia_defectiva_ATCC_49176_h [cytosol] + Abiotrophia_defectiva_ATCC_49176_pi [cytosol] + Abiotrophia_defectiva_ATCC_49176_adp [cytosol] + Abiotrophia_defectiva_ATCC_49176_metsox_S_L [cytosol] | several | - | unknown gene and 592010.4.peg.1311 and 592010.4.peg.1313 | -
L-methionine-S-oxide reductase, reversible | Abiotrophia_defectiva_ATCC_49176_trdrd + Abiotrophia_defectiva_ATCC_49176_metsox_S_L <-> Abiotrophia_defectiva_ATCC_49176_h2o + Abiotrophia_defectiva_ATCC_49176_trdox + Abiotrophia_defectiva_ATCC_49176_met_L | cytosol | - | 592010.4.peg.1657 | -
L-methionine R-oxide transport via ABC system | Abiotrophia_defectiva_ATCC_49176_h2o [cytosol] + Abiotrophia_defectiva_ATCC_49176_atp [cytosol] + Abiotrophia_defectiva_ATCC_49176_metsox_R_L [extracellular space] -> Abiotrophia_defectiva_ATCC_49176_h [cytosol] + Abiotrophia_defectiva_ATCC_49176_pi [cytosol] + Abiotrophia_defectiva_ATCC_49176_adp [cytosol] + Abiotrophia_defectiva_ATCC_49176_metsox_R_L [cytosol] | several | - | unknown gene and 592010.4.peg.1311 and 592010.4.peg.1313 | -
L-methionine transport via ABC system | Abiotrophia_defectiva_ATCC_49176_h2o [cytosol] + Abiotrophia_defectiva_ATCC_49176_atp [cytosol] + Abiotrophia_defectiva_ATCC_49176_met_L [extracellular space] -> Abiotrophia_defectiva_ATCC_49176_h [cytosol] + Abiotrophia_defectiva_ATCC_49176_pi [cytosol] + Abiotrophia_defectiva_ATCC_49176_adp [cytosol] + Abiotrophia_defectiva_ATCC_49176_met_L [cytosol] | several | - | unknown gene and 592010.4.peg.1311 and 592010.4.peg.1313 | -
magnesium transport via ABC system | Abiotrophia_defectiva_ATCC_49176_h2o [cytosol] + Abiotrophia_defectiva_ATCC_49176_atp [cytosol] + Abiotrophia_defectiva_ATCC_49176_mg2 [extracellular space] -> Abiotrophia_defectiva_ATCC_49176_h [cytosol] + Abiotrophia_defectiva_ATCC_49176_pi [cytosol] + Abiotrophia_defectiva_ATCC_49176_adp [cytosol] + Abiotrophia_defectiva_ATCC_49176_mg2 [cytosol] | several | - | - | -
magnesium transport in/out via permease (no H+) | Abiotrophia_defectiva_ATCC_49176_mg2 [cytosol] <-> Abiotrophia_defectiva_ATCC_49176_mg2 [extracellular space] | several | - | 592010.4.peg.815 or 592010.4.peg.1877 | -
manganese transport via ABC system | Abiotrophia_defectiva_ATCC_49176_h2o [cytosol] + Abiotrophia_defectiva_ATCC_49176_atp [cytosol] + Abiotrophia_defectiva_ATCC_49176_mn2 [extracellular space] -> Abiotrophia_defectiva_ATCC_49176_h [cytosol] + Abiotrophia_defectiva_ATCC_49176_pi [cytosol] + Abiotrophia_defectiva_ATCC_49176_adp [cytosol] + Abiotrophia_defectiva_ATCC_49176_mn2 [cytosol] | several | - | 592010.4.peg.2022 and unknown gene and 592010.4.peg.2023 and 592010.4.peg.2024 | -
Lead (Pb+2) ABC transporter | Abiotrophia_defectiva_ATCC_49176_h2o [cytosol] + Abiotrophia_defectiva_ATCC_49176_atp [cytosol] + Abiotrophia_defectiva_ATCC_49176_pb [cytosol] -> Abiotrophia_defectiva_ATCC_49176_h [cytosol] + Abiotrophia_defectiva_ATCC_49176_pi [cytosol] + Abiotrophia_defectiva_ATCC_49176_adp [cytosol] + Abiotrophia_defectiva_ATCC_49176_pb [extracellular space] | several | - | 592010.4.peg.856 or 592010.4.peg.2330 or 592010.4.peg.727 | -
L-proline transport via ABC system | Abiotrophia_defectiva_ATCC_49176_h2o [cytosol] + Abiotrophia_defectiva_ATCC_49176_atp [cytosol] + Abiotrophia_defectiva_ATCC_49176_pro_L [extracellular space] -> Abiotrophia_defectiva_ATCC_49176_h [cytosol] + Abiotrophia_defectiva_ATCC_49176_pi [cytosol] + Abiotrophia_defectiva_ATCC_49176_adp [cytosol] + Abiotrophia_defectiva_ATCC_49176_pro_L [cytosol] | several | - | 592010.4.peg.1901 | -
D-ribose transport out via ABC system | Abiotrophia_defectiva_ATCC_49176_h2o [cytosol] + Abiotrophia_defectiva_ATCC_49176_atp [cytosol] + Abiotrophia_defectiva_ATCC_49176_rib_D [cytosol] -> Abiotrophia_defectiva_ATCC_49176_h [cytosol] + Abiotrophia_defectiva_ATCC_49176_pi [cytosol] + Abiotrophia_defectiva_ATCC_49176_adp [cytosol] + Abiotrophia_defectiva_ATCC_49176_rib_D [extracellular space] | several | - | unknown gene and (592010.4.peg.1237 or 592010.4.peg.2335 or 592010.4.peg.2233 or 592010.4.peg.2336 or 592010.4.peg.2481) and (592010.4.peg.2232 or 592010.4.peg.2480 or 592010.4.peg.2334 or 592010.4.peg.1086 or 592010.4.peg.1239 or 592010.4.peg.3021) and unknown gene | -
D-ribose transport via ABC system | Abiotrophia_defectiva_ATCC_49176_h2o [cytosol] + Abiotrophia_defectiva_ATCC_49176_atp [cytosol] + Abiotrophia_defectiva_ATCC_49176_rib_D [extracellular space] -> Abiotrophia_defectiva_ATCC_49176_h [cytosol] + Abiotrophia_defectiva_ATCC_49176_pi [cytosol] + Abiotrophia_defectiva_ATCC_49176_adp [cytosol] + Abiotrophia_defectiva_ATCC_49176_rib_D [cytosol] | several | - | unknown gene and (592010.4.peg.1237 or 592010.4.peg.2335 or 592010.4.peg.2233 or 592010.4.peg.2336 or 592010.4.peg.2481) and (592010.4.peg.2232 or 592010.4.peg.2480 or 592010.4.peg.2334 or 592010.4.peg.1086 or 592010.4.peg.1239 or 592010.4.peg.3021) and unknown gene | -
spermidine transport via ABC system | Abiotrophia_defectiva_ATCC_49176_h2o [cytosol] + Abiotrophia_defectiva_ATCC_49176_atp [cytosol] + Abiotrophia_defectiva_ATCC_49176_spmd [extracellular space] -> Abiotrophia_defectiva_ATCC_49176_h [cytosol] + Abiotrophia_defectiva_ATCC_49176_pi [cytosol] + Abiotrophia_defectiva_ATCC_49176_adp [cytosol] + Abiotrophia_defectiva_ATCC_49176_spmd [cytosol] | several | - | - | -
taurine transport via ABC system | Abiotrophia_defectiva_ATCC_49176_h2o [cytosol] + Abiotrophia_defectiva_ATCC_49176_atp [cytosol] + Abiotrophia_defectiva_ATCC_49176_taur [extracellular space] -> Abiotrophia_defectiva_ATCC_49176_h [cytosol] + Abiotrophia_defectiva_ATCC_49176_pi [cytosol] + Abiotrophia_defectiva_ATCC_49176_adp [cytosol] + Abiotrophia_defectiva_ATCC_49176_taur [cytosol] | several | - | 592010.4.peg.1308 | -
L-valine transport via ABC system | Abiotrophia_defectiva_ATCC_49176_h2o [cytosol] + Abiotrophia_defectiva_ATCC_49176_atp [cytosol] + Abiotrophia_defectiva_ATCC_49176_val_L [extracellular space] -> Abiotrophia_defectiva_ATCC_49176_h [cytosol] + Abiotrophia_defectiva_ATCC_49176_pi [cytosol] + Abiotrophia_defectiva_ATCC_49176_adp [cytosol] + Abiotrophia_defectiva_ATCC_49176_val_L [cytosol] | several | - | 592010.4.peg.1974 or 592010.4.peg.1972 or 592010.4.peg.1970 or 592010.4.peg.1973 or 592010.4.peg.1971 | -
zinc transport via ABC system | Abiotrophia_defectiva_ATCC_49176_h2o [cytosol] + Abiotrophia_defectiva_ATCC_49176_atp [cytosol] + Abiotrophia_defectiva_ATCC_49176_zn2 [extracellular space] -> Abiotrophia_defectiva_ATCC_49176_h [cytosol] + Abiotrophia_defectiva_ATCC_49176_pi [cytosol] + Abiotrophia_defectiva_ATCC_49176_adp [cytosol] + Abiotrophia_defectiva_ATCC_49176_zn2 [cytosol] | several | - | 592010.4.peg.1614 and (592010.4.peg.1613 or 592010.4.peg.2025) and 592010.4.peg.1615 | -
Pantothenate transport via ECF transporter | Abiotrophia_defectiva_ATCC_49176_h2o [cytosol] + Abiotrophia_defectiva_ATCC_49176_atp [cytosol] + Abiotrophia_defectiva_ATCC_49176_pnto_R [extracellular space] -> Abiotrophia_defectiva_ATCC_49176_h [cytosol] + Abiotrophia_defectiva_ATCC_49176_pi [cytosol] + Abiotrophia_defectiva_ATCC_49176_adp [cytosol] + Abiotrophia_defectiva_ATCC_49176_pnto_R [cytosol] | several | - | - | -
Siroheme transport via ABC system | Abiotrophia_defectiva_ATCC_49176_h2o [cytosol] + Abiotrophia_defectiva_ATCC_49176_atp [cytosol] + Abiotrophia_defectiva_ATCC_49176_sheme [extracellular space] -> Abiotrophia_defectiva_ATCC_49176_h [cytosol] + Abiotrophia_defectiva_ATCC_49176_pi [cytosol] + Abiotrophia_defectiva_ATCC_49176_adp [cytosol] + Abiotrophia_defectiva_ATCC_49176_sheme [cytosol] | several | - | - | -
trehalose  transport via ABC system | Abiotrophia_defectiva_ATCC_49176_h2o [cytosol] + Abiotrophia_defectiva_ATCC_49176_atp [cytosol] + Abiotrophia_defectiva_ATCC_49176_tre [extracellular space] -> Abiotrophia_defectiva_ATCC_49176_h [cytosol] + Abiotrophia_defectiva_ATCC_49176_pi [cytosol] + Abiotrophia_defectiva_ATCC_49176_adp [cytosol] + Abiotrophia_defectiva_ATCC_49176_tre [cytosol] | several | - | - | -
Dextrin uptake via ABC transporter | Abiotrophia_defectiva_ATCC_49176_h2o [cytosol] + Abiotrophia_defectiva_ATCC_49176_atp [cytosol] + Abiotrophia_defectiva_ATCC_49176_dextrin [extracellular space] -> Abiotrophia_defectiva_ATCC_49176_h [cytosol] + Abiotrophia_defectiva_ATCC_49176_pi [cytosol] + Abiotrophia_defectiva_ATCC_49176_adp [cytosol] + Abiotrophia_defectiva_ATCC_49176_dextrin [cytosol] | several | - | - | -
stachyose transport via ABC system (import) | Abiotrophia_defectiva_ATCC_49176_h2o [cytosol] + Abiotrophia_defectiva_ATCC_49176_atp [cytosol] + Abiotrophia_defectiva_ATCC_49176_stys [extracellular space] -> Abiotrophia_defectiva_ATCC_49176_h [cytosol] + Abiotrophia_defectiva_ATCC_49176_pi [cytosol] + Abiotrophia_defectiva_ATCC_49176_adp [cytosol] + Abiotrophia_defectiva_ATCC_49176_stys [cytosol] | several | - | - | -
mannotriose transport via ABC transporter | Abiotrophia_defectiva_ATCC_49176_h2o [cytosol] + Abiotrophia_defectiva_ATCC_49176_atp [cytosol] + Abiotrophia_defectiva_ATCC_49176_mantr [extracellular space] -> Abiotrophia_defectiva_ATCC_49176_h [cytosol] + Abiotrophia_defectiva_ATCC_49176_pi [cytosol] + Abiotrophia_defectiva_ATCC_49176_adp [cytosol] + Abiotrophia_defectiva_ATCC_49176_mantr [cytosol] | several | - | - | -
Hypoxanthine transport | Abiotrophia_defectiva_ATCC_49176_hxan [extracellular space] <-> Abiotrophia_defectiva_ATCC_49176_hxan [cytosol] | several | - | 592010.4.peg.709 | -
Menaquinone secretion (menaquinone 7) | Abiotrophia_defectiva_ATCC_49176_mqn7 [extracellular space] -> Abiotrophia_defectiva_ATCC_49176_mqn7 [cytosol] | several | - | - | -
o2 transport (diffusion) | Abiotrophia_defectiva_ATCC_49176_o2 [extracellular space] <-> Abiotrophia_defectiva_ATCC_49176_o2 [cytosol] | several | - | - | -
D-xylose reversible transport | Abiotrophia_defectiva_ATCC_49176_xyl_D [extracellular space] <-> Abiotrophia_defectiva_ATCC_49176_xyl_D [cytosol] | several | - | 592010.4.peg.1389 or 592010.4.peg.671 | -
Major Facilitator(MFS) TCDB:2.A.1.14.6 | Abiotrophia_defectiva_ATCC_49176_cl [extracellular space] <-> Abiotrophia_defectiva_ATCC_49176_cl [cytosol] | several | - | - | -
NH4tb | Abiotrophia_defectiva_ATCC_49176_nh4 [extracellular space] <-> Abiotrophia_defectiva_ATCC_49176_nh4 [cytosol] | several | - | - | -
acetate transporter | Abiotrophia_defectiva_ATCC_49176_ac [extracellular space] <-> Abiotrophia_defectiva_ATCC_49176_ac [cytosol] | several | - | - | -
ethanol reversible transport | Abiotrophia_defectiva_ATCC_49176_etoh [extracellular space] <-> Abiotrophia_defectiva_ATCC_49176_etoh [cytosol] | several | - | - | -
acetaldehyde reversible transport | Abiotrophia_defectiva_ATCC_49176_acald [extracellular space] <-> Abiotrophia_defectiva_ATCC_49176_acald [cytosol] | several | - | - | -
Pyridoxal transport | Abiotrophia_defectiva_ATCC_49176_pydx [extracellular space] <-> Abiotrophia_defectiva_ATCC_49176_pydx [cytosol] | several | - | - | -
N-Acetyl-D-glucosamine transport via PEP:Pyr PTS | Acidaminococcus_fermentans_DSM_20731_acgam [extracellular space] + Acidaminococcus_fermentans_DSM_20731_pep [cytosol] -> Acidaminococcus_fermentans_DSM_20731_acgam6p [cytosol] + Acidaminococcus_fermentans_DSM_20731_pyr [cytosol] | several | - | unknown genes and g.2555.peg.1723 and g.2555.peg.1062 | -
arbutin transport via PEP:Pyr PTS | Acidaminococcus_fermentans_DSM_20731_pep [cytosol] + Acidaminococcus_fermentans_DSM_20731_arbt [extracellular space] -> Acidaminococcus_fermentans_DSM_20731_pyr [cytosol] + Acidaminococcus_fermentans_DSM_20731_arbt6p [cytosol] | several | - | unknown genes and g.2555.peg.1062 and unknown gene and g.2555.peg.1723 | -
CO2 transporter via diffusion | Acidaminococcus_fermentans_DSM_20731_co2 [extracellular space] <-> Acidaminococcus_fermentans_DSM_20731_co2 [cytosol] | several | - | unknown gene | -
cobalt transport in/out via permease (no H+) | Acidaminococcus_fermentans_DSM_20731_cobalt2 [cytosol] <-> Acidaminococcus_fermentans_DSM_20731_cobalt2 [extracellular space] | several | - | unknown gene | -
D-fructose transport via PEP:Pyr PTS | Acidaminococcus_fermentans_DSM_20731_pep [cytosol] + Acidaminococcus_fermentans_DSM_20731_fru [extracellular space] -> Acidaminococcus_fermentans_DSM_20731_pyr [cytosol] + Acidaminococcus_fermentans_DSM_20731_f1p [cytosol] | several | - | g.2555.peg.550 and g.2555.peg.1062 and g.2555.peg.550 and g.2555.peg.550 and g.2555.peg.1723 | -
Galactitol transport via PEP:Pyr PTS | Acidaminococcus_fermentans_DSM_20731_pep [cytosol] + Acidaminococcus_fermentans_DSM_20731_galt [extracellular space] -> Acidaminococcus_fermentans_DSM_20731_pyr [cytosol] + Acidaminococcus_fermentans_DSM_20731_galt1p [cytosol] | several | - | unknown genes and g.2555.peg.1723 and g.2555.peg.1062 and unknown gene | -
D-glucosamine transport via PEP:Pyr PTS | Acidaminococcus_fermentans_DSM_20731_pep [cytosol] + Acidaminococcus_fermentans_DSM_20731_gam [extracellular space] -> Acidaminococcus_fermentans_DSM_20731_pyr [cytosol] + Acidaminococcus_fermentans_DSM_20731_gam6p [cytosol] | several | - | g.2555.peg.1062 and g.2555.peg.1723 | -
D-glucose transport via PEP:Pyr PTS | Acidaminococcus_fermentans_DSM_20731_pep [cytosol] + Acidaminococcus_fermentans_DSM_20731_glc_D [extracellular space] -> Acidaminococcus_fermentans_DSM_20731_pyr [cytosol] + Acidaminococcus_fermentans_DSM_20731_g6p [cytosol] | several | - | unknown genes and g.2555.peg.1966) or (g.2555.peg.1966 and g.2555.peg.1062 and unknown genes and g.2555.peg.1723) | -
H2O transport via diffusion | Acidaminococcus_fermentans_DSM_20731_h2o [extracellular space] <-> Acidaminococcus_fermentans_DSM_20731_h2o [cytosol] | several | - | unknown gene | -
Adenosylcobalamin transport via ABC system | Acidaminococcus_fermentans_DSM_20731_h2o [cytosol] + Acidaminococcus_fermentans_DSM_20731_atp [cytosol] + Acidaminococcus_fermentans_DSM_20731_adocbl [extracellular space] -> Acidaminococcus_fermentans_DSM_20731_h [cytosol] + Acidaminococcus_fermentans_DSM_20731_pi [cytosol] + Acidaminococcus_fermentans_DSM_20731_adp [cytosol] + Acidaminococcus_fermentans_DSM_20731_adocbl [cytosol] | several | - | unknown genes and g.2555.peg.336 | -
2-oxoglutarate reversible transport via symport | Acidaminococcus_fermentans_DSM_20731_akg [extracellular space] + Acidaminococcus_fermentans_DSM_20731_h [extracellular space] <-> Acidaminococcus_fermentans_DSM_20731_h [cytosol] + Acidaminococcus_fermentans_DSM_20731_akg [cytosol] | several | - | g.2555.peg.1976 | -
arsenobetaine transport in via proton symport | Acidaminococcus_fermentans_DSM_20731_h [extracellular space] + Acidaminococcus_fermentans_DSM_20731_arsenb [extracellular space] <-> Acidaminococcus_fermentans_DSM_20731_h [cytosol] + Acidaminococcus_fermentans_DSM_20731_arsenb [cytosol] | several | - | g.2555.peg.1012 | -
Calcium transport via proton antiport, irreversible | Acidaminococcus_fermentans_DSM_20731_h [cytosol] + Acidaminococcus_fermentans_DSM_20731_ca2 [extracellular space] -> Acidaminococcus_fermentans_DSM_20731_h [extracellular space] + Acidaminococcus_fermentans_DSM_20731_ca2 [cytosol] | several | - | unknown gene | -
chromate transport out via proton antiport | Acidaminococcus_fermentans_DSM_20731_h [extracellular space] + Acidaminococcus_fermentans_DSM_20731_cro4 [cytosol] <-> Acidaminococcus_fermentans_DSM_20731_h [cytosol] + Acidaminococcus_fermentans_DSM_20731_cro4 [extracellular space] | several | - | g.2555.peg.1176 | -
formate transport in via proton symport | Acidaminococcus_fermentans_DSM_20731_h [extracellular space] + Acidaminococcus_fermentans_DSM_20731_for [extracellular space] <-> Acidaminococcus_fermentans_DSM_20731_h [cytosol] + Acidaminococcus_fermentans_DSM_20731_for [cytosol] | several | - | g.2555.peg.1727 | -
fumarate reversible transport via symport | Acidaminococcus_fermentans_DSM_20731_h [extracellular space] + Acidaminococcus_fermentans_DSM_20731_fum [extracellular space] <-> Acidaminococcus_fermentans_DSM_20731_h [cytosol] + Acidaminococcus_fermentans_DSM_20731_fum [cytosol] | several | - | g.2555.peg.1608 | -
L-glutamate transport via proton symport, reversible | Acidaminococcus_fermentans_DSM_20731_h [extracellular space] + Acidaminococcus_fermentans_DSM_20731_glu_L [extracellular space] <-> Acidaminococcus_fermentans_DSM_20731_h [cytosol] + Acidaminococcus_fermentans_DSM_20731_glu_L [cytosol] | several | - | g.2555.peg.1651 or g.2555.peg.84 or g.2555.peg.1606 or g.2555.peg.635 | -
Glycine betaine transport via proton symport, reversible | Acidaminococcus_fermentans_DSM_20731_h [extracellular space] + Acidaminococcus_fermentans_DSM_20731_glyb [extracellular space] <-> Acidaminococcus_fermentans_DSM_20731_h [cytosol] + Acidaminococcus_fermentans_DSM_20731_glyb [cytosol] | several | - | g.2555.peg.1012 | -
L-isoleucine reversible transport via proton symport | Acidaminococcus_fermentans_DSM_20731_h [extracellular space] + Acidaminococcus_fermentans_DSM_20731_ile_L [extracellular space] <-> Acidaminococcus_fermentans_DSM_20731_h [cytosol] + Acidaminococcus_fermentans_DSM_20731_ile_L [cytosol] | several | - | (g.2555.peg.627 or g.2555.peg.1891 or g.2555.peg.189) or g.2555.peg.446 | -
L-leucine reversible transport via proton symport | Acidaminococcus_fermentans_DSM_20731_h [extracellular space] + Acidaminococcus_fermentans_DSM_20731_leu_L [extracellular space] <-> Acidaminococcus_fermentans_DSM_20731_h [cytosol] + Acidaminococcus_fermentans_DSM_20731_leu_L [cytosol] | several | - | (g.2555.peg.189 or g.2555.peg.1891 or g.2555.peg.627) or g.2555.peg.446 | -
riboflavin transport in via proton symport reversible | Acidaminococcus_fermentans_DSM_20731_h [extracellular space] + Acidaminococcus_fermentans_DSM_20731_ribflv [extracellular space] <-> Acidaminococcus_fermentans_DSM_20731_h [cytosol] + Acidaminococcus_fermentans_DSM_20731_ribflv [cytosol] | several | - | g.2555.peg.713 | -
sulfate transport in via proton symport | Acidaminococcus_fermentans_DSM_20731_h [extracellular space] + Acidaminococcus_fermentans_DSM_20731_so4 [extracellular space] <-> Acidaminococcus_fermentans_DSM_20731_h [cytosol] + Acidaminococcus_fermentans_DSM_20731_so4 [cytosol] | several | - | unknown gene | -
succinate transport via proton symport | Acidaminococcus_fermentans_DSM_20731_h [extracellular space] + Acidaminococcus_fermentans_DSM_20731_succ [extracellular space] <-> Acidaminococcus_fermentans_DSM_20731_h [cytosol] + Acidaminococcus_fermentans_DSM_20731_succ [cytosol] | several | - | g.2555.peg.1608 | -
Thiamine transport in via proton  antiport | Acidaminococcus_fermentans_DSM_20731_h [cytosol] + Acidaminococcus_fermentans_DSM_20731_thm [extracellular space] <-> Acidaminococcus_fermentans_DSM_20731_h [extracellular space] + Acidaminococcus_fermentans_DSM_20731_thm [cytosol] | several | - | unknown gene | -
manganese transport in via proton symport | Acidaminococcus_fermentans_DSM_20731_h [extracellular space] + Acidaminococcus_fermentans_DSM_20731_mn2 [extracellular space] -> Acidaminococcus_fermentans_DSM_20731_h [cytosol] + Acidaminococcus_fermentans_DSM_20731_mn2 [cytosol] | several | - | g.2555.peg.1901 or g.2555.peg.1814 or g.2555.peg.1973 | -
L-tyrosine reversible transport via proton symport | Acidaminococcus_fermentans_DSM_20731_h [extracellular space] + Acidaminococcus_fermentans_DSM_20731_tyr_L [extracellular space] <-> Acidaminococcus_fermentans_DSM_20731_h [cytosol] + Acidaminococcus_fermentans_DSM_20731_tyr_L [cytosol] | several | - | g.2555.peg.1379 | -
L-valine reversible transport via proton symport | Acidaminococcus_fermentans_DSM_20731_h [extracellular space] + Acidaminococcus_fermentans_DSM_20731_val_L [extracellular space] <-> Acidaminococcus_fermentans_DSM_20731_h [cytosol] + Acidaminococcus_fermentans_DSM_20731_val_L [cytosol] | several | - | (g.2555.peg.189 or g.2555.peg.1891 or g.2555.peg.627) or g.2555.peg.446 | -
Active transport | Acidaminococcus_fermentans_DSM_20731_h [extracellular space] + Acidaminococcus_fermentans_DSM_20731_cit [extracellular space] <-> Acidaminococcus_fermentans_DSM_20731_h [cytosol] + Acidaminococcus_fermentans_DSM_20731_cit [cytosol] | several | - | g.2555.peg.1129 | -
cytidine transport in via proton symport, reversible | Acidaminococcus_fermentans_DSM_20731_h [extracellular space] + Acidaminococcus_fermentans_DSM_20731_cytd [extracellular space] <-> Acidaminococcus_fermentans_DSM_20731_h [cytosol] + Acidaminococcus_fermentans_DSM_20731_cytd [cytosol] | several | - | - | -
L-lysine reversible transport via proton symport | Acidaminococcus_fermentans_DSM_20731_h [extracellular space] + Acidaminococcus_fermentans_DSM_20731_lys_L [extracellular space] <-> Acidaminococcus_fermentans_DSM_20731_h [cytosol] + Acidaminococcus_fermentans_DSM_20731_lys_L [cytosol] | several | - | - | -
2-Oxobutanoate transport via proton symport, reversible | Acidaminococcus_fermentans_DSM_20731_h [extracellular space] + Acidaminococcus_fermentans_DSM_20731_2obut [extracellular space] <-> Acidaminococcus_fermentans_DSM_20731_h [cytosol] + Acidaminococcus_fermentans_DSM_20731_2obut [cytosol] | several | - | - | -
L-serine reversible transport via proton symport | Acidaminococcus_fermentans_DSM_20731_h [extracellular space] + Acidaminococcus_fermentans_DSM_20731_ser_L [extracellular space] <-> Acidaminococcus_fermentans_DSM_20731_h [cytosol] + Acidaminococcus_fermentans_DSM_20731_ser_L [cytosol] | several | - | - | -
deoxycytidine transport in via proton symport reversible | Acidaminococcus_fermentans_DSM_20731_h [extracellular space] + Acidaminococcus_fermentans_DSM_20731_dcyt [extracellular space] <-> Acidaminococcus_fermentans_DSM_20731_h [cytosol] + Acidaminococcus_fermentans_DSM_20731_dcyt [cytosol] | several | - | - | -
deoxyadenosine transport in via proton symport reversible | Acidaminococcus_fermentans_DSM_20731_h [extracellular space] + Acidaminococcus_fermentans_DSM_20731_dad_2 [extracellular space] <-> Acidaminococcus_fermentans_DSM_20731_h [cytosol] + Acidaminococcus_fermentans_DSM_20731_dad_2 [cytosol] | several | - | - | -
Nicotinic acid transport by proton symport reversible | Acidaminococcus_fermentans_DSM_20731_h [cytosol] + Acidaminococcus_fermentans_DSM_20731_nac [cytosol] <-> Acidaminococcus_fermentans_DSM_20731_h [extracellular space] + Acidaminococcus_fermentans_DSM_20731_nac [extracellular space] | several | - | - | -
Octadecanoate transport via proton symport | Acidaminococcus_fermentans_DSM_20731_h [extracellular space] + Acidaminococcus_fermentans_DSM_20731_ocdca [extracellular space] -> Acidaminococcus_fermentans_DSM_20731_h [cytosol] + Acidaminococcus_fermentans_DSM_20731_ocdca [cytosol] | several | - | unknown gene | -
adenine transport in via proton symport, reversible | Acidaminococcus_fermentans_DSM_20731_h [extracellular space] + Acidaminococcus_fermentans_DSM_20731_ade [extracellular space] <-> Acidaminococcus_fermentans_DSM_20731_h [cytosol] + Acidaminococcus_fermentans_DSM_20731_ade [cytosol] | several | - | - | -
Deoxyguanosine transport via proton symport reversible | Acidaminococcus_fermentans_DSM_20731_h [extracellular space] + Acidaminococcus_fermentans_DSM_20731_dgsn [extracellular space] <-> Acidaminococcus_fermentans_DSM_20731_h [cytosol] + Acidaminococcus_fermentans_DSM_20731_dgsn [cytosol] | several | - | - | -
thymidine transport in via proton symport reversible | Acidaminococcus_fermentans_DSM_20731_h [extracellular space] + Acidaminococcus_fermentans_DSM_20731_thymd [extracellular space] <-> Acidaminococcus_fermentans_DSM_20731_h [cytosol] + Acidaminococcus_fermentans_DSM_20731_thymd [cytosol] | several | - | - | -
L-cysteine reversible transport via proton symport | Acidaminococcus_fermentans_DSM_20731_h [extracellular space] + Acidaminococcus_fermentans_DSM_20731_cys_L [extracellular space] <-> Acidaminococcus_fermentans_DSM_20731_h [cytosol] + Acidaminococcus_fermentans_DSM_20731_cys_L [cytosol] | several | - | - | -
uridine transport in via proton symport reversible | Acidaminococcus_fermentans_DSM_20731_h [extracellular space] + Acidaminococcus_fermentans_DSM_20731_uri [extracellular space] <-> Acidaminococcus_fermentans_DSM_20731_h [cytosol] + Acidaminococcus_fermentans_DSM_20731_uri [cytosol] | several | - | - | -
D-lactate transport via proton symport | Acidaminococcus_fermentans_DSM_20731_h [extracellular space] + Acidaminococcus_fermentans_DSM_20731_lac_D [extracellular space] <-> Acidaminococcus_fermentans_DSM_20731_h [cytosol] + Acidaminococcus_fermentans_DSM_20731_lac_D [cytosol] | several | - | - | -
Butyrate transport via proton symport, reversible | Acidaminococcus_fermentans_DSM_20731_h [extracellular space] + Acidaminococcus_fermentans_DSM_20731_but [extracellular space] <-> Acidaminococcus_fermentans_DSM_20731_h [cytosol] + Acidaminococcus_fermentans_DSM_20731_but [cytosol] | several | - | - | -
Glutarate transport via proton symport, reversible | Acidaminococcus_fermentans_DSM_20731_h [extracellular space] + Acidaminococcus_fermentans_DSM_20731_glutar [extracellular space] <-> Acidaminococcus_fermentans_DSM_20731_h [cytosol] + Acidaminococcus_fermentans_DSM_20731_glutar [cytosol] | several | - | - | -
Propionate transport via proton symport reversible | Acidaminococcus_fermentans_DSM_20731_h [cytosol] + Acidaminococcus_fermentans_DSM_20731_ppa [cytosol] <-> Acidaminococcus_fermentans_DSM_20731_h [extracellular space] + Acidaminococcus_fermentans_DSM_20731_ppa [extracellular space] | several | - | - | -
Tetradecanoate transport via proton symport | Acidaminococcus_fermentans_DSM_20731_h [extracellular space] + Acidaminococcus_fermentans_DSM_20731_ttdca [extracellular space] -> Acidaminococcus_fermentans_DSM_20731_h [cytosol] + Acidaminococcus_fermentans_DSM_20731_ttdca [cytosol] | several | - | unknown gene | -
3-Methyl-2-oxopentanoate transport via proton symport reversible | Acidaminococcus_fermentans_DSM_20731_h [extracellular space] + Acidaminococcus_fermentans_DSM_20731_3mop [extracellular space] <-> Acidaminococcus_fermentans_DSM_20731_h [cytosol] + Acidaminococcus_fermentans_DSM_20731_3mop [cytosol] | several | - | - | -

Subsystem: Transport, extracellular